Path2Models BMID000000142603: D-Glutamine and D-glutamate metabolism
Organism: Cyanobium gracile (strain ATCC 27147 / PCC 6307)
7 reactions and 9 genes.
The model assigns no subsystems; reactions are grouped by the KEGG pathway of their KEGG reaction, so a group may be only a fragment of its pathway. Arrows are two-way because the pipeline did not curate directions.

reaction | equation | compartment | EC | gene rule | PMID
MNXR32746_i: L-Glutamine amidohydrolase | H2O + L-glutamine zwitterion <=> NH4(+) + L-glutamate | intracellular | 1.4.1.13, 1.4.7.1, 3.5.1.2, 3.5.1.38, 4.3.3.6, 6.3.5.4, 6.3.5.5 | Cyagr_1554 or Cyagr_0475 or Cyagr_0996 or Cyagr_1005 or Cyagr_1013 | -
MNXR31606_i: glutamate racemase | L-glutamate <=> D-glutamate | intracellular | 5.1.1.3 | Cyagr_0414 | -
MNXR5205_i: UDP-N-acetylmuramoyl-L-alanine:D-glutamate ligase(ADP-forming) | H(+) + ADP + phosphate + UDP-N-acetylmuramoyl-L-alanyl-D-glutamate(4-) <=> UDP-N-acetylmuramoyl-L-alaninate(3-) + ATP + D-glutamate | intracellular | 6.3.2.9 | Cyagr_3141 | -
MNXR6613_i: D-Glutamine amidohydrolase | NH4(+) + D-glutamate <=> D-glutamine + H2O | intracellular | 3.5.1.2, 3.5.1.35, 3.5.1.38 | Cyagr_1554 | -
MNXR55986_i: UDP-N-acetylmuramate:L-alanine ligase (ADP-forming) | H(+) + UDP-N-acetylmuramoyl-L-alaninate(3-) + ADP + phosphate <=> ATP + L-alanine zwitterion + UDP-N-acetyl-alpha-D-muramate | intracellular | 6.3.2.8 | Cyagr_2333 | -
MNXR32818_i: L-glutamate:NAD+ oxidoreductase (deaminating) | H2O + NAD(+) + L-glutamate <=> H(+) + NADH(2-) + NH4(+) + 2-oxoglutarate | intracellular | 1.4.1.2, 1.4.1.3, 1.4.1.4 | Cyagr_0685 | -
MNXR33333_i: L-Glutamate:NADP+ oxidoreductase (deaminating) | H2O + NADP(+) + L-glutamate <=> H(+) + NH4(+) + 2-oxoglutarate + NADPH | intracellular | 1.4.1.13, 1.4.1.2, 1.4.1.3, 1.4.1.4 | Cyagr_0685 | -